One subsystem of Aliivibrio_salmonicida_A_A25_bc69__testmultiplegenomes_RAST_fbamodel_SEED_model (TheMEMOLab/SalmonMicrobialGenomeAtlas_SMGA), a genome-scale metabolic model of Aliivibrio salmonicida: 12 reactions and 10 genes.
The model file names no subsystems; reactions are grouped by the subsystem or pathway that their identifiers have in BiGG, VMH, KEGG or MetaCyc, so a group may be only a fragment of its pathway.

1. 1-Deoxy-D-xylulose-5-phosphate isomeroreductase, EC 1.1.1.267
   NADP + 2-C-methyl-D-erythritol4-phosphate ⇌ NADPH + H+ + 1-deoxy-D-xylulose5-phosphate  (cytosol_0)
   Genes: Aliivibrio_salmonicida_A_A25_bc69__testmultiplegenomes.RAST.CDS.2256

2. Mevalonate NADP plus oxidoreductase CoA acylating, EC 1.1.1.34
   2 NADPH + 2 H+ + HMG-CoA → 2 NADP + CoA + Mevalonic acid  (cytosol_0)
   Genes: Aliivibrio_salmonicida_A_A25_bc69__testmultiplegenomes.RAST.CDS.4098

3. 1-hydroxy-2-methyl-2-(E)-butenyl 4-diphosphate reductase (dmpp), EC 1.17.1.2
   NADH + H+ + 1-Hydroxy-2-methyl-2-butenyl 4-diphosphate → H2O + NAD + DMAPP  (cytosol_0)
   Genes: Aliivibrio_salmonicida_A_A25_bc69__testmultiplegenomes.RAST.CDS.467

4. Isopentenyl-diphosphate delta3-delta2-isomerase, EC 5.3.3.2
   Isopentenyldiphosphate ⇌ DMAPP  (cytosol_0)
   Genes: Aliivibrio_salmonicida_A_A25_bc69__testmultiplegenomes.RAST.CDS.389 or Aliivibrio_salmonicida_A_A25_bc69__testmultiplegenomes.RAST.CDS.3091

5. Dimethylallyl-diphosphate:isopentenyl-diphosphate, EC 2.5.1.1
   Isopentenyldiphosphate + DMAPP → PPi + H+ + Geranyldiphosphate  (cytosol_0)
   Genes: Aliivibrio_salmonicida_A_A25_bc69__testmultiplegenomes.RAST.CDS.724

6. Geranyl-diphosphate:isopentenyl-diphosphate geranyltrans-transferase, EC 2.5.1.10
   Isopentenyldiphosphate + Geranyldiphosphate → PPi + H+ + Farnesyldiphosphate  (cytosol_0)
   Genes: Aliivibrio_salmonicida_A_A25_bc69__testmultiplegenomes.RAST.CDS.724

7. 2E 6E farnesyl diphosphate isopentenyl diphosphate farnesyltranstransferase adding 5 isopentenyl units, EC 2.5.1.90
   5 Isopentenyldiphosphate + Farnesyldiphosphate → 5 PPi + 5 H+ + Farnesylfarnesylgeraniol  (cytosol_0)
   Genes: Aliivibrio_salmonicida_A_A25_bc69__testmultiplegenomes.RAST.CDS.244

8. CTP: 2-C-Methyl-D-erythritol 4-phosphate cytidylyltransferase, EC 2.7.7.60
   CTP + 2-C-methyl-D-erythritol4-phosphate → PPi + 4--cytidine5-diphospho-2-C-methyl-D-erythritol  (cytosol_0)
   Genes: Aliivibrio_salmonicida_A_A25_bc69__testmultiplegenomes.RAST.CDS.2358

9. ATP 4 Cytidine 5 diphospho 2 C methyl D erythritol 2 phosphotransferase, EC 2.7.1.148
   ATP + 4--cytidine5-diphospho-2-C-methyl-D-erythritol → ADP + H+ + 2-phospho-4--cytidine5-diphospho-2-C-methyl-D-erythritol  (cytosol_0)
   Genes: Aliivibrio_salmonicida_A_A25_bc69__testmultiplegenomes.RAST.CDS.778

10. 2 Phospho 4 cytidine 5 diphospho 2 C methyl D erythritol CMP lyase cyclizing, EC 4.6.1.12
   2-phospho-4--cytidine5-diphospho-2-C-methyl-D-erythritol ⇌ CMP + 2-C-methyl-D-erythritol2-4-cyclodiphosphate  (cytosol_0)
   Genes: Aliivibrio_salmonicida_A_A25_bc69__testmultiplegenomes.RAST.CDS.2357

11. isopentenyl-diphosphate:NAD(P)+ oxidoreductase, EC 1.17.1.2
   NADPH + H+ + 1-Hydroxy-2-methyl-2-butenyl 4-diphosphate → H2O + NADP + Isopentenyldiphosphate  (cytosol_0)
   Genes: Aliivibrio_salmonicida_A_A25_bc69__testmultiplegenomes.RAST.CDS.467

12. 2E 6E farnesyl diphosphate isopentenyl diphosphate cistransferase adding 8 isopentenyl units, EC 2.5.1.31
   trans,trans,cis-Geranylgeranyl diphosphate + 7 Isopentenyldiphosphate → 7 H+ + Bactoprenyl diphosphate + 7 PPi  (cytosol_0)
   Genes: unknown gene

Subsystem: Terpenoid backbone biosynthesis